Cysteine and methionine metabolism in Nitrosomonas europaea ATCC 19718
Subsystem of Nitrosomonas_europaea_ATCC_19718_SEED_model (chaplenf/microBiome-v3.4), a genome-scale metabolic model of Nitrosomonas europaea ATCC 19718. It holds 29 reactions and 18 genes.
The model file names no subsystems; reactions are grouped by the subsystem or pathway that their identifiers have in BiGG, VMH, KEGG or MetaCyc, so a group may be only a fragment of its pathway.

reaction | equation | compartment | EC | gene rule | PMID
rxn00426: L-Serine hydro-lyase (deaminating) | L-Serine <-> H2O + Dehydroalanine | cytosol | 4.3.1.17 | peg.366 | -
rxn01735: L-Cystine Lysteine-lyase (deaminating) | H2O + L-Cystine <-> NH3 + Pyruvate + Thiocysteine | cytosol | 4.4.1.1, 4.4.1.8 | peg.2294 | -
rxn02246: O3-Acetyl-L-serine acetate-lyase (adding hydrogen sulfide) | H2S2O3 + Ferricytochrome b1 <-> Acetate + S-sulfocysteine | cytosol | 2.5.1.47, 2.5.1.48 | peg.1383 | -
rxn06078: O-Acetyl-L-homoserine acetate-lyase (adding methanethiol) | H2S2O3 + O-Acetyl-L-homoserine + trdrd <-> Acetate + Sulfite + Homocysteine + trdox | cytosol | 2.5.1.49 | peg.1628 | -
rxn05957: O-Succinyl-L-homoserine succinate-lyase (adding cysteine) | H2S + O-Succinyl-L-homoserine <-> Succinate + H+ + Homocysteine | cytosol | 2.5.1.48 | peg.678 | -
rxn03052: 5-Methyltetrahydropteroyltri-L-glutamate:L-homocysteine | Homocysteine + 5-Methyltetrahydropteroyltri-L-glutamate <-> L-Methionine + Tetrahydropteroyltri-L-glutamate | cytosol | 2.1.1.14 | peg.1376 | -
rxn05108: 2-keto-4-methylthiobutyrate transamination | L-Glutamate + 4-methylthio 2-oxobutyrate <-> 2-Oxoglutarate + L-Methionine | cytosol | 2.6.1.5, 2.6.1.57 | - | -
rxn00647: L-Cysteine:2-oxoglutarate aminotransferase | 2-Oxoglutarate + L-Cysteine <-> L-Glutamate + Mercaptopyruvate | cytosol | 2.6.1.1, 2.6.1.3 | peg.759 | -
rxn01906: 3-Sulfino-L-alanine:2-oxoglutarate aminotransferase | 2-Oxoglutarate + 3-Sulfinoalanine <-> L-Glutamate + 3-Sulfinopyruvate | cytosol | 2.6.1.1 | peg.759 | -
rxn00126: ATP:L-methione S-adenosyltransferase | H2O + ATP + L-Methionine -> Phosphate + PPi + S-Adenosyl-L-methionine | cytosol | 2.5.1.6 | peg.639 | -
rxn00127: S-Adenosyl-L-methionine carboxy-lyase | S-Adenosyl-L-methionine + H+ -> CO2 + S-Adenosylmethioninamine | cytosol | 4.1.1.50 | peg.334 | -
rxn02061: S-Adenosylmethioninamine:putrescine 3-aminopropyltransferase | Spermidine + S-Adenosylmethioninamine -> H+ + 5-Methylthioadenosine + Spermine | cytosol | 2.5.1.16, 2.5.1.22 | peg.333 | -
rxn01022: 5'-Methylthioadenosine:orthophosphate | Phosphate + H+ + 5-Methylthioadenosine <-> Adenine + methylthioribose-1-phosphate | cytosol | 2.4.2.28 | peg.1683 | -
rxn01021: Methylthioadenosine methylthioribohydrolase | H2O + 5-Methylthioadenosine <-> Adenine + 5-Methylthio-D-ribose | cytosol | 3.2.2.9 | peg.1123 | -
rxn00143: S-Adenosyl-L-homocysteine homocysteinylribohydrolase | H2O + S-Adenosyl-homocysteine <-> Adenine + S-Ribosylhomocysteine | cytosol | 3.2.2.9 | peg.1123 | -
rxn03057: 5-Methylthio-5-deoxy-D-ribose-1-phosphate ketol-isomerase | methylthioribose-1-phosphate <-> methylthioribulose-1-phosphate | cytosol | 5.3.1.23 | - | -
rxn05104: S-Methyl-5-thio-D-ribulose-1-phosphate hydro-lyase | methylthioribulose-1-phosphate -> H2O + 2,3-diketo5-methylthio-1-phosphopentane | cytosol | 4.2.1.109 | - | -
rxn05105: 2,3-diketo-5-methylthiopentyl-1-phosphate enolase | 2,3-diketo5-methylthio-1-phosphopentane <-> H+ + 2-Hydroxy-3-keto-5-methylthiopentenyl-1-phosphate | cytosol | 3.1.3.77, 5.3.2.5 | - | -
rxn05106: 2-hydroxy-3-keto-5-methylthiopentenyl-1-phosphate phophatase | 2-Hydroxy-3-keto-5-methylthiopentenyl-1-phosphate + H2O -> H+ + Phosphate + 1,2-dihydroxy-3-keto-5-methylthiopentene | cytosol | 3.1.3.77, 3.1.3.87 | - | -
rxn05092: 1,2-dihydroxy-5-(methylthio)pent-1-en-3-one:oxygen oxidoreductase | O2 + 1,2-dihydroxy-3-keto-5-methylthiopentene -> Formate + H+ + 4-methylthio 2-oxobutyrate | cytosol | 1.13.11.54 | - | -
rxn01406: S-Adenosylmethioninamine:putrescine 3-aminopropyltransferase | Putrescine + S-Adenosylmethioninamine <-> H+ + 5-Methylthioadenosine + Spermidine | cytosol | 2.5.1.16 | peg.333 | -
rxn06077: L-methionine:oxidized-thioredoxin S-oxidoreductase | H2O + L-Methionine + trdox <-> L-Methionine S-oxide + trdrd | cytosol | 1.8.4.13 | peg.1632 | -
rxn00693: 5-Methyltetrahydrofolate:L-homocysteine S-methyltransferase | Homocysteine + 5-Methyltetrahydrofolate <-> L-Methionine + Tetrahydrofolate | cytosol | 2.1.1.13 | peg.1557 | -
rxn00141: S-Adenosyl-L-homocysteine hydrolase | H2O + S-Adenosyl-homocysteine <-> Homocysteine + Adenosine | cytosol | 3.3.1.1 | peg.640 | -
rxn01303: Acetyl-CoA:L-homoserine O-acetyltransferase | Acetyl-CoA + L-Homoserine -> CoA + O-Acetyl-L-homoserine | cytosol | 2.3.1.31 | peg.2089 | -
rxn00952: O-Acetyl-L-homoserine acetate-lyase (adding methanethiol) | H2S + O-Acetyl-L-homoserine -> Acetate + H+ + Homocysteine | cytosol | 2.5.1.49 | peg.1628 | -
rxn00423: serine O-acetyltransferase | Acetyl-CoA + L-Serine -> CoA + O-Acetyl-L-serine | cytosol | 2.3.1.30 | peg.1626 and peg.558 | -
rxn00649: O3-Acetyl-L-serine acetate-lyase (adding hydrogen sulfide) | H2S + O-Acetyl-L-serine -> Acetate + H+ + L-Cysteine | cytosol | 2.5.1.47 | peg.1383 | -
rxn00566: L-Cysteine L-homocysteine-lyase (deaminating) | H2O + L-Cysteine -> Pyruvate + H2S + NH3 | cytosol | 4.1.99.1, 4.4.1.1, 4.4.1.28 | peg.2294 | -

Genes: peg.366, peg.2294, peg.759, peg.333, peg.1383, peg.1683, peg.678, peg.334, peg.639, peg.2089, peg.1632, peg.1123, peg.1626, peg.558, peg.1628, peg.1376, peg.640, peg.1557